Inositol phosphate metabolism in Mycobacterium bovis (strain BCG / Tokyo 172 / ATCC 35737 / TMC 1019)
Subsystem of Path2Models BMID000000141643, a genome-scale metabolic model of Mycobacterium bovis (strain BCG / Tokyo 172 / ATCC 35737 / TMC 1019). It holds 10 reactions and 10 genes.
The model assigns no subsystems; reactions are grouped by the KEGG pathway of their KEGG reaction, so a group may be only a fragment of its pathway. Arrows are two-way because the pipeline did not curate directions.

- glycerone phosphate ⇌ D-glyceraldehyde 3-phosphate in the intracellular. D-glyceraldehyde-3-phosphate aldose-ketose-isomerase (EC 5.3.1.1), encoded by JTY_1474 or MetaCyc_GHDN_1495_MONOMER. KEGG R01015.
- beta-D-glucose 6-phosphate(2-) ⇌ 1D-myo-inositol 3-phosphate(2-) in the intracellular. 1D-myo-inositol-3-phosphate lyase (isomerizing) (EC 5.5.1.4), encoded by JTY_0047 or MetaCyc_GHDN_50_MONOMER. KEGG R07324.
- H2O + 1D-myo-inositol 3-phosphate(2-) ⇌ myo-inositol + phosphate in the intracellular. 1D-myo-Inositol 3-phosphate phosphohydrolase (EC 3.1.3.25), encoded by JTY_1617 or JTY_2708 or MetaCyc_GHDN_1638_MONOMER. KEGG R01187.
- H2O + 1D-myo-inositol 4-phosphate(2-) ⇌ myo-inositol + phosphate in the intracellular. 1D-myo-Inositol 4-phosphate phosphohydrolase (EC 3.1.3.25), encoded by JTY_1617 or JTY_2708 or MetaCyc_GHDN_1638_MONOMER. KEGG R01186.
- H2O + 1D-myo-inositol 1-phosphate(2-) ⇌ myo-inositol + phosphate in the intracellular. 1D-myo-Inositol 1-phosphate phosphohydrolase (EC 3.1.3.25), encoded by JTY_1617 or JTY_2708. KEGG R01185.
- H(+) + CMP + a 1-phosphatidyl-1D-myo-inositol ⇌ myo-inositol + a CDP-diacylglycerol in the intracellular. CDP-diacylglycerol:myo-inositol 3-phosphatidyltransferase (EC 2.7.8.11), encoded by MetaCyc_GHDN_2663_MONOMER. KEGG R01802.
- H2O + a 1-phosphatidyl-1D-myo-inositol ⇌ 1,2-diacyl-sn-glycerol + 1D-myo-inositol 1-phosphate(2-) in the intracellular. 1-Phosphatidyl-D-myo-inositol inositolphosphohydrolase (EC 3.1.4.3, 4.6.1.13), encoded by JTY_1769. KEGG R03332.
- H2O + 1-phosphatidyl-1D-myo-inositol 3,4-bisphosphate ⇌ H(+) + 1D-myo-inositol 1,4,5-trisphosphate + 1,2-diacyl-sn-glycerol in the intracellular. 1-Phosphatidyl-1D-myo-inositol-4,5-bisphosphate inositoltrisphosphohydrolase (EC 3.1.4.11), no gene assigned. KEGG R03435.
- CoA + 3-oxopropanoate + NAD(+) ⇌ NADH(2-) + CO(2) + acetyl-CoA(4-) in the intracellular. 3-Oxopropanoate:NAD+ oxidoreductase (decarboxylating, CoA-acetylating) (EC 1.2.1.-, 1.2.1.18, 1.2.1.27), encoded by JTY_0774. KEGG R00705.
- CO(2) + acetyl-CoA(4-) + NADPH ⇌ CoA + 3-oxopropanoate + NADP(+) in the intracellular. 3-Oxopropanoate:NADP+ oxidoreductase (decarboxylating, CoA-acetylating) (EC 1.2.1.-, 1.2.1.18), encoded by JTY_0774. KEGG R00706.